Thiamine metabolism in Shigella dysenteriae CDC 74 1112
Subsystem of AGORA2 Shigella dysenteriae CDC 74 1112, a genome-scale metabolic model of Shigella dysenteriae CDC 74 1112, version 2.01. It holds 12 reactions and 13 genes.

1. 4-amino-5-hydroxymethyl-2-methylpyrimidine synthetase
   5-amino-1-(5-phospho-D-ribosyl)imidazole + H2O → 4-Amino-5-hydroxymethyl-2-methylpyrimidine + glycolaldehyde + 0.5 O2 + phosphate  (cytosol)
   Genes: SDB_RS00690
   MetaNetX MNXR80464

2. hydroxymethylpyrimidine kinase (ATP), EC 2.7.1.49
   4-Amino-5-hydroxymethyl-2-methylpyrimidine + ATP → 4-Amino-2-methyl-5-phosphomethylpyrimidine + ADP + H+  (cytosol)
   Genes: SDB_RS01910
   MetaNetX MNXR2985

3. phosphomethylpyrimidine kinase, EC 2.7.4.7
   4-Amino-2-methyl-5-phosphomethylpyrimidine + ATP → 2-Methyl-4-amino-5-hydroxymethylpyrimidine diphosphate + ADP  (cytosol)
   Genes: 941429.3.4463_18.peg
   MetaNetX MNXR69768

4. thiamine-phosphate diphosphorylase, EC 2.5.1.3
   2-Methyl-4-amino-5-hydroxymethylpyrimidine diphosphate + 4-Methyl-5-(2-phosphoethyl)-thiazole + H+ → Diphosphate + Thiamin monophosphate  (cytosol)
   Genes: SDB_RS00685
   MetaNetX MNXR55960

5. thiamine-phosphate kinase, EC 2.7.4.16
   ATP + Thiamin monophosphate → ADP + Thiamine diphosphate  (cytosol)
   Genes: SDB_RS04590

6. Thiamine-phosphate diphosphorylase
   2-Methyl-4-amino-5-hydroxymethylpyrimidine diphosphate + 4-Methyl-5-[2-(phosphonooxy)ethyl]-1,3-thiazole-2-carboxylate + 2 H+ ⇌ CO2 + Diphosphate + Thiamin monophosphate  (cytosol)
   Genes: 941429.3.4762_5.peg

7. 4-amino-2-methyl-5-phosphomethylpyrimidine synthetase
   5-amino-1-(5-phospho-D-ribosyl)imidazole + S-Adenosyl-L-methionine → 4-Amino-2-methyl-5-phosphomethylpyrimidine + carbon monoxide + 5-Deoxyadenosine + Formate + 2 H+ + L-methionine  (cytosol)
   Genes: 941429.3.4761_16.peg

8. hydroxyethylthiazole kinase, EC 2.7.1.50
   4-Methyl-5-(2-hydroxyethyl)-thiazole + ATP → 4-Methyl-5-(2-phosphoethyl)-thiazole + ADP + H+  (cytosol)
   Genes: SDB_RS01915
   MetaNetX MNXR2946

9. tRNA uracil 4-sulfurtransferase
   Adenylyl-[ThiS protein] + S-sulfanylcysteine-[IscS protein] + NADPH ⇌ AMP + HS-[IscS protein] + NADP+ + Thiocarboxy-[ThiS protein]  (cytosol)
   Genes: 941429.3.3748_21.peg

10. Thiazole synthase
   1-deoxy-D-xylulose 5-phosphate + Iminoglycine + Thiocarboxy-[ThiS protein] ⇌ 2-[(2R,5Z)-2-Carboxy-4-methylthiazol-5(2H)-ylidene]ethyl phosphate + 2 H2O + H+ + [ThiS protein]  (cytosol)
   Genes: 941429.3.4766.peg or 941429.3.4767.peg

11. thiazole phosphate synthesis
   ATP + L-cysteine + 1-deoxy-D-xylulose 5-phosphate + L-tyrosine → 4-Hydroxy-benzyl alcohol + 4-Methyl-5-(2-phosphoethyl)-thiazole + L-alanine + AMP + CO2 + H2O + H+ + Diphosphate  (cytosol)
   Genes: SDB_RS00680 and unknown genes
   MetaNetX MNXR69971

12. thiamine kinase, EC 2.7.1.89
   ATP + Thiamin → ADP + H+ + Thiamin monophosphate  (cytosol)
   Genes: SDB_RS12100